One subsystem of Path2Models BMID000000141607, a genome-scale metabolic model of Helicobacter pylori (strain Shi470): 22 reactions and 20 genes.
The model assigns no subsystems; reactions are grouped by the KEGG pathway of their KEGG reaction, so a group may be only a fragment of its pathway. Arrows are two-way because the pipeline did not curate directions.

- chorismate(2-) + L-glutamine zwitterion <=> 4-amino-4-deoxychorismate(1-) + L-glutamate in the intracellular. chorismate:L-glutamine aminotransferase (EC 2.6.1.85), encoded by HPSH_01520 or MetaCyc_GHHZ_303_MONOMER.
- H(+) + pyruvate + 4-aminobenzoate <=> 4-amino-4-deoxychorismate(1-) in the intracellular. 4-amino-4-deoxychorismate pyruvate-lyase (EC 4.1.3.38), encoded by HPSH_01520 or MetaCyc_GHHZ_782_MONOMER.
- Tetrahydrofolyl-[Glu](n) + ATP + L-glutamate <=> Tetrahydrofolyl-[Glu](n) + ADP + phosphate in the intracellular. Tetrahydrofolyl-[Glu](n):L-glutamate gamma-ligase (ADP-forming) (EC 6.3.2.17), encoded by HPSH_08060.
- ATP + (6S)-5,6,7,8-tetrahydrofolate + L-glutamate <=> a tetrahydrofolate-glutamate + ADP + phosphate in the intracellular. Tetrahydrofolate:L-glutamate gamma-ligase (ADP-forming) (EC 6.3.2.17), encoded by HPSH_08060.
- H(+) + dihydrofolate(2-) + ADP + phosphate <=> ATP + L-glutamate + 7,8-dihydropteroate in the intracellular. 7,8-dihydropteroate:L-glutamate ligase (ADP-forming) (EC 6.3.2.12, 6.3.2.17), encoded by HPSH_08060 or MetaCyc_GHHZ_1606_MONOMER.
- 2-Amino-4-hydroxy-6-hydroxymethyl-7,8-dihydropteridine diphosphate + 4-aminobenzoate <=> diphosphate(3-) + 7,8-dihydropteroate in the intracellular. 2-amino-4-hydroxy-6-hydroxymethyl-7,8-dihydropteridine-diphosphate:4-aminobenzoate 2-amino-4-hydroxydihydropteridine-6-methenyltransferase (EC 2.5.1.15), encoded by HPSH_06370 or MetaCyc_GHHZ_1273_MONOMER.
- H2O + 7,8-dihydropteroate <=> 4-aminobenzoate + 2-amino-6-(hydroxymethyl)-7,8-dihydropteridin-4-ol in the intracellular. 2-amino-4-hydroxy-6-hydroxymethyl-7,8-dihydropteridine:4-aminobenzoate 2-amino-4-hydroxydihydropteridine-6-methenyltransferase (EC 2.5.1.15), encoded by HPSH_06370.
- H(+) + 2-Amino-4-hydroxy-6-hydroxymethyl-7,8-dihydropteridine diphosphate + AMP <=> ATP + 2-amino-6-(hydroxymethyl)-7,8-dihydropteridin-4-ol in the intracellular. ATP:2-amino-4-hydroxy-6-hydroxymethyl-7,8-dihydropteridine 6'-pyrophosphotransferase (EC 2.7.6.3), encoded by HPSH_02135 or MetaCyc_GHHZ_427_MONOMER.
- 7,8-dihydroneopterin <=> glycolaldehyde + 2-amino-6-(hydroxymethyl)-7,8-dihydropteridin-4-ol in the intracellular. 2-amino-4-hydroxy-6-(D-erythro-1,2,3-trihydroxypropyl)-7,8-dihydropteridine glycolaldehyde-lyase (EC 4.1.2.25), encoded by HPSH_07750 or MetaCyc_GHHZ_1545_MONOMER.
- H2O + GTP <=> diphosphate(3-) + cyclic pyranopterin monophosphate hydrate in the intracellular. GTP 8,9-lyase (cyclic pyranopterin monophosphate-forming) (EC 4.1.99.18), encoded by HPSH_02825 or HPSH_02975.
- cyclic pyranopterin monophosphate hydrate + 2 a sulfur acceptor <=> Molybdopterin in the intracellular. R09395, encoded by HPSH_02810 or HPSH_02815.
- H2O + 7,8-dihydroneopterin 3'-triphosphate(4-) <=> H(+) + diphosphate(3-) + 7,8-dihydroneopterin 3'-phosphate(2-) in the intracellular. R04638 (EC 3.6.1.-, 3.6.1.n4), no gene assigned.
- phosphate + 7,8-dihydroneopterin <=> 7,8-dihydroneopterin 3'-phosphate(2-) + H2O in the intracellular. R04621 (EC 3.6.1.-), no gene assigned.
- H(+) + H2O + GTP <=> Formamidopyrimidine nucleoside triphosphate in the intracellular. GTP 8,9-hydrolase (EC 3.5.4.16), encoded by HPSH_04890.
- H2O + Formamidopyrimidine nucleoside triphosphate <=> 2 H(+) + formate + triaminopyrimidine triphosphate in the intracellular. formamidopyrimidine nucleoside triphosphate amidohydrolase (EC 3.5.4.16), encoded by HPSH_04890.
- H(+) + triaminopyrimidine triphosphate <=> 2,5-Diamino-6-(5'-triphosphoryl-3',4'-trihydroxy-2'-oxopentyl)- amino-4-oxopyrimidine in the intracellular. 2,5-Diaminopyrimidine nucleoside triphosphate mutase (EC 3.5.4.16), encoded by HPSH_04890.
- H(+) + H2O + 7,8-dihydroneopterin 3'-triphosphate(4-) <=> 2,5-Diamino-6-(5'-triphosphoryl-3',4'-trihydroxy-2'-oxopentyl)- amino-4-oxopyrimidine in the intracellular. 2-Amino-4-hydroxy-6-(erythro-1,2,3-trihydroxypropyl) dihydropteridine triphosphate hydrolase (EC 3.5.4.16), encoded by HPSH_04890.
- H(+) + H2O + 7-cyano-7-deazaguanine + ADP + phosphate <=> NH4(+) + ATP + 7-carboxy-7-deazaguanine in the intracellular. 7-carboxy-7-carbaguanine:ammonia ligase (ADP-forming) (EC 6.3.4.20), encoded by HPSH_03670.
- 3 H(+) + 7-cyano-7-deazaguanine + 2 NADPH <=> 7-ammoniomethyl-7-deazaguanine + 2 NADP(+) in the intracellular. 7-aminomethyl-7-carbaguanine:NADP+ oxidoreductase (EC 1.7.1.13), encoded by HPSH_07200 or MetaCyc_GHHZ_1438_MONOMER.
- H(+) + dihydrofolate(2-) + NADPH <=> NADP(+) + (6S)-5,6,7,8-tetrahydrofolate in the intracellular. 5,6,7,8-tetrahydrofolate:NADP+ oxidoreductase (EC 1.5.1.3), no gene assigned.
- H(+) + triphosphate(4-) + 6-pyruvoyl-5,6,7,8-tetrahydropterin <=> H(+) + 7,8-dihydroneopterin 3'-triphosphate(4-) in the intracellular. 2-amino-4-hydroxy-6-(erythro-1,2,3-trihydroxypropyl) dihydropteridine triphosphate lyase (EC 4.2.3.12), encoded by HPSH_04910.
- H(+) + H2O + 7,8-dihydroneopterin 3'-triphosphate(4-) <=> 2 H(+) + 6-carboxy-5,6,7,8-tetrahydropterin + triphosphate(4-) + acetaldehyde in the intracellular. 7,8-dihydroneopterin 3'-triphosphate acetaldehyde-lyase (6-carboxy-5,6,7,8-tetrahydropterin and triphosphate-forming) (EC 4.1.2.50), encoded by HPSH_04910.

Subsystem: Folate biosynthesis